Pathway: Folate biosynthesis - Lactiplantibacillus plantarum B21
KEGG pathway lpb00790
Organism: Lactiplantibacillus plantarum B21 (Prokaryotes > Bacteria > Bacilli > Lactiplantibacillus)
Projected from a reference pathway through KEGG orthologs, so not all of it need apply to this organism.
Class: Metabolism > Metabolism of cofactors and vitamins

Molybdenum cofactor biosynthesis, GTP => molybdenum cofactor (module M00880, complete in this genome):
(1) GTP => (8S)-3',8-Cyclo-7,8-dihydroguanosine 5'-triphosphate. GTP + S-Adenosyl-L-methionine + Reduced acceptor <=> (8S)-3',8-Cyclo-7,8-dihydroguanosine 5'-triphosphate + 5'-Deoxyadenosine + L-Methionine + Acceptor (R09394, EC 4.1.99.22). Catalysed by GTP 3',8-cyclase: SH83_06120.
(2) (8S)-3',8-Cyclo-7,8-dihydroguanosine 5'-triphosphate => Precursor Z. (8S)-3',8-Cyclo-7,8-dihydroguanosine 5'-triphosphate + H2O <=> Precursor Z + Diphosphate (R11372, EC 4.6.1.17). Catalysed by cyclic pyranopterin monophosphate synthase: SH83_06180.
(3) Precursor Z => Molybdopterin. Precursor Z + 2 Thiocarboxy-[sulfur-carrier protein] <=> Molybdopterin + 2 Sulfur-carrier protein (R09395, EC 2.8.1.12). Catalysed by molybdopterin synthase catalytic subunit: SH83_06110.
(4) Molybdopterin => Adenylated molybdopterin. ATP + Molybdopterin <=> Diphosphate + Adenylated molybdopterin (R09726, EC 2.7.7.75). Catalysed by molybdopterin adenylyltransferase: SH83_06195.
(5) Adenylated molybdopterin => Molybdoenzyme molybdenum cofactor. Adenylated molybdopterin + Molybdate <=> Molybdoenzyme molybdenum cofactor + AMP + H2O (R09735, EC 2.10.1.1). Catalysed by molybdopterin molybdotransferase: SH83_06190.

Tetrahydrofolate biosynthesis, GTP => THF (module M00126, partly present):
(1) GTP => Formamidopyrimidine nucleoside triphosphate. GTP + H2O <=> Formamidopyrimidine nucleoside triphosphate (R00428, EC 3.5.4.16). Catalysed by GTP cyclohydrolase IA: SH83_13740.
(2) Formamidopyrimidine nucleoside triphosphate => 2,5-Diaminopyrimidine nucleoside triphosphate. Formamidopyrimidine nucleoside triphosphate + H2O <=> 2,5-Diaminopyrimidine nucleoside triphosphate + Formate (R05046, EC 3.5.4.16). Catalysed by GTP cyclohydrolase IA: SH83_13740.
(3) 2,5-Diaminopyrimidine nucleoside triphosphate <=> 2,5-Diamino-6-(5'-triphosphoryl-3',4'-trihydroxy-2'-oxopentyl)-amino-4-oxopyrimidine (R05048, EC 3.5.4.16). Catalysed by GTP cyclohydrolase IA: SH83_13740.
(4) 2,5-Diamino-6-(5'-triphosphoryl-3',4'-trihydroxy-2'-oxopentyl)-amino-4-oxopyrimidine => 7,8-Dihydroneopterin 3'-triphosphate. 7,8-Dihydroneopterin 3'-triphosphate + H2O <=> 2,5-Diamino-6-(5'-triphosphoryl-3',4'-trihydroxy-2'-oxopentyl)-amino-4-oxopyrimidine (R04639, EC 3.5.4.16). Catalysed by GTP cyclohydrolase IA: SH83_13740.
(5) 7,8-Dihydroneopterin 3'-triphosphate => Dihydroneopterin phosphate. Reaction R04638. No gene is listed for this step.
(6) Dihydroneopterin phosphate => 7,8-Dihydroneopterin. Reaction R04621. No gene is listed for this step.
(7) 7,8-Dihydroneopterin => 6-(Hydroxymethyl)-7,8-dihydropterin. 7,8-Dihydroneopterin <=> Glycolaldehyde + 6-(Hydroxymethyl)-7,8-dihydropterin (R03504, EC 4.1.2.25). Catalysed by 7,8-dihydroneopterin aldolase/epimerase/oxygenase: SH83_13750.
(8) 6-(Hydroxymethyl)-7,8-dihydropterin => 6-Hydroxymethyl-7,8-dihydropterin diphosphate. ATP + 6-(Hydroxymethyl)-7,8-dihydropterin <=> AMP + 6-Hydroxymethyl-7,8-dihydropterin diphosphate (R03503, EC 2.7.6.3). Catalysed by 2-amino-4-hydroxy-6-hydroxymethyldihydropteridine diphosphokinase: SH83_13745.
(9) From the product of step 7: 6-(Hydroxymethyl)-7,8-dihydropterin => Dihydropteroate. 6-(Hydroxymethyl)-7,8-dihydropterin + 4-Aminobenzoate <=> Dihydropteroate + H2O (R03066, EC 2.5.1.15). Catalysed by dihydropteroate synthase: SH83_13725.
(10) From the product of step 8: 6-Hydroxymethyl-7,8-dihydropterin diphosphate => Dihydropteroate. 6-Hydroxymethyl-7,8-dihydropterin diphosphate + 4-Aminobenzoate <=> Diphosphate + Dihydropteroate (R03067, EC 2.5.1.15). Catalysed by dihydropteroate synthase: SH83_13725.
(11) Dihydropteroate => Dihydrofolate. ATP + Dihydropteroate + L-Glutamate <=> ADP + Orthophosphate + Dihydrofolate (R02237, EC 6.3.2.12, 6.3.2.17). Catalysed by dihydrofolate synthase / folylpolyglutamate synthase: SH83_09950, SH83_13735.
(12) Dihydrofolate <=> Tetrahydrofolate. Tetrahydrofolate + NAD+ <=> Dihydrofolate + NADH + H+ (R00936, EC 1.5.1.3). Catalysed by dihydrofolate reductase: SH83_07745. Alternatively: Tetrahydrofolate + NADP+ <=> Dihydrofolate + NADPH + H+ (R00939, EC 1.5.1.3). Catalysed by dihydrofolate reductase: SH83_07745.

Further reactions:
  GTP => 2,5-Diamino-6-(5-phospho-D-ribosylamino)pyrimidin-4(3H)-one. GTP + 4 H2O <=> Formate + 2,5-Diamino-6-(5-phospho-D-ribosylamino)pyrimidin-4(3H)-one + 2 Orthophosphate (R00425, EC 3.5.4.25). Catalysed by 3,4-dihydroxy 2-butanone 4-phosphate synthase / GTP cyclohydrolase II: SH83_05940.
  7,8-Dihydroneopterin 3'-triphosphate => 6-Carboxy-5,6,7,8-tetrahydropterin. 7,8-Dihydroneopterin 3'-triphosphate + H2O <=> 6-Carboxy-5,6,7,8-tetrahydropterin + Acetaldehyde + Triphosphate (R09959, EC 4.1.2.50). Catalysed by 6-pyruvoyltetrahydropterin/6-carboxytetrahydropterin synthase: SH83_00230.
  7,8-Dihydroneopterin 3'-triphosphate => 6-Pyruvoyltetrahydropterin. 7,8-Dihydroneopterin 3'-triphosphate <=> 6-Pyruvoyltetrahydropterin + Triphosphate (R04286, EC 4.2.3.12). Catalysed by 6-pyruvoyltetrahydropterin/6-carboxytetrahydropterin synthase: SH83_00230.
  7,8-Dihydroneopterin => 7,8-Dihydroxanthopterin. 7,8-Dihydroneopterin + Oxygen <=> 7,8-Dihydroxanthopterin + Formate + Glycolaldehyde (R11037, EC 1.13.11.81). Catalysed by 7,8-dihydroneopterin aldolase/epimerase/oxygenase: SH83_13750.
  7,8-Dihydroneopterin <=> 7,8-Dihydromonapterin (R11073, EC 5.1.99.8). Catalysed by 7,8-dihydroneopterin aldolase/epimerase/oxygenase: SH83_13750.
  Dihydrofolate <=> Folate. Dihydrofolate + NAD+ <=> Folate + NADH + H+ (R02235, EC 1.5.1.3). Catalysed by dihydrofolate reductase: SH83_07745.
  Folate => Tetrahydrofolate. Tetrahydrofolate + 2 NAD+ <=> Folate + 2 NADH + 2 H+ (R00937, EC 1.5.1.3). Catalysed by dihydrofolate reductase: SH83_07745.
  Tetrahydrofolate <=> THF-L-glutamate. ATP + Tetrahydrofolate + L-Glutamate <=> ADP + Orthophosphate + THF-L-glutamate (R00942, EC 6.3.2.17). Catalysed by dihydrofolate synthase / folylpolyglutamate synthase: SH83_09950, SH83_13735.
  Folate => Tetrahydrofolate. Tetrahydrofolate + 2 NADP+ <=> Folate + 2 NADPH + 2 H+ (R00940, EC 1.5.1.3). Catalysed by dihydrofolate reductase: SH83_07745.
  Dihydrofolate <=> Folate. Dihydrofolate + NADP+ <=> Folate + NADPH + H+ (R02236, EC 1.5.1.3). Catalysed by dihydrofolate reductase: SH83_07745.
  7,8-Dihydrobiopterin => Tetrahydrobiopterin. Tetrahydrobiopterin + NADP+ <=> 7,8-Dihydrobiopterin + NADPH + H+ (R11765, EC 1.5.1.3). Catalysed by dihydrofolate reductase: SH83_07745.
  Molybdoenzyme molybdenum cofactor => Guanylyl molybdenum cofactor. Molybdoenzyme molybdenum cofactor + GTP <=> Guanylyl molybdenum cofactor + Diphosphate (R11581, EC 2.7.7.77). Catalysed by molybdenum cofactor guanylyltransferase: SH83_06175.
  THF-polyglutamate <=> THF-polyglutamate. ATP + THF-polyglutamate(n) + L-Glutamate <=> ADP + Orthophosphate + THF-polyglutamate(n+1) (R04241, EC 6.3.2.17). Catalysed by dihydrofolate synthase / folylpolyglutamate synthase: SH83_09950, SH83_13735.

Compounds on the reference map, across all species:
GTP; Tetrahydrofolate; 5-Phospho-alpha-D-ribose 1-diphosphate; 4-Hydroxybenzoate; Chorismate; Glycolaldehyde; Dihydrobiopterin; Tetrahydrobiopterin; Dihydrofolate; Folate; 4-Aminobenzoate; Sepiapterin; Dihydropteroate; 5,6,7,8-Tetrahydromethanopterin; 6-(Hydroxymethyl)-7,8-dihydropterin; 2,5-Diamino-6-(5-phospho-D-ribosylamino)pyrimidin-4(3H)-one; Pyrimidodiazepine; 7,8-Dihydrobiopterin; THF-polyglutamate; 6-Pyruvoyltetrahydropterin; 6-Lactoyl-5,6,7,8-tetrahydropterin; 6-Hydroxymethyl-7,8-dihydropterin diphosphate; 7,8-Dihydroneopterin; 7,8-Dihydroneopterin 3'-triphosphate; Formamidopyrimidine nucleoside triphosphate; 2,5-Diaminopyrimidine nucleoside triphosphate; Molybdopterin; Dihydroneopterin phosphate; Neopterin; 7,8-Dihydromethanopterin; 2,5-Diamino-6-(5'-triphosphoryl-3',4'-trihydroxy-2'-oxopentyl)-amino-4-oxopyrimidine; Biopterin; THF-L-glutamate; 4-Amino-4-deoxychorismate; 4a-Hydroxytetrahydrobiopterin; 7-Cyano-7-carbaguanine; 7-Aminomethyl-7-carbaguanine; Molybdoenzyme molybdenum cofactor; Precursor Z; Tetrahydrosarcinapterin; Adenylated molybdopterin; Guanylyl molybdenum cofactor; 6-Carboxy-5,6,7,8-tetrahydropterin; 7-Carboxy-7-carbaguanine; L-threo-Tetrahydrobiopterin; 4-(beta-D-Ribofuranosyl)aniline 5'-phosphate; N-[(7,8-Dihydropterin-6-yl)methyl]-4-(beta-D-ribofuranosyl)aniline 5'-phosphate; 7,8-Dihydroneopterin 2'-phosphate; 7,8-Dihydroneopterin 2',3'-cyclic phosphate; 5,6,7,8-Tetrahydromonapterin; 7,8-Dihydromonapterin; 7,8-Dihydroxanthopterin; 7,8-Dihydromonapterin 3'-triphosphate; 4-(beta-D-Ribofuranosyl)phenol 5'-phosphate; (8S)-3',8-Cyclo-7,8-dihydroguanosine 5'-triphosphate; Cytidylyl molybdenum cofactor; Thio-molybdenum cofactor; 6-(1'-Hydroxy-2'-oxopropyl)-tetrahydropterin

Modules complete in this genome:
  Molybdenum cofactor biosynthesis, GTP => molybdenum cofactor (M00880)

Related pathways:
  Purine metabolism; Benzoate degradation; Phenylalanine, tyrosine and tryptophan biosynthesis; One carbon pool by folate; Methane metabolism
